# Metabolic pathways - Lynx rufus (bobcat) (part 13 of 14)
KEGG pathway lruf01100
Organism: Lynx rufus (bobcat) (Eukaryotes > Animals > Mammals > Carnivora)
Genes are placed on KEGG's reference pathway by orthology. The organism may not use every step.

[Further reactions]
  4-Trimethylammoniobutanoate <=> Carnitine. 4-Trimethylammoniobutanoate + 2-Oxoglutarate + Oxygen <=> Carnitine + Succinate + CO2 (R02397, EC 1.14.11.1). Catalysed by gamma-butyrobetaine dioxygenase: BBOX1 (124504637).
  D-myo-Inositol 1,3-bisphosphate <=> Inositol 1-phosphate. D-myo-Inositol 1,3-bisphosphate + H2O <=> Inositol 1-phosphate + Orthophosphate (R03330, EC 3.1.3.64). Catalysed by myotubularin: MTM1.
  Protein lysine <=> Procollagen 5-hydroxy-L-lysine. Protein lysine + 2-Oxoglutarate + Oxygen <=> Procollagen 5-hydroxy-L-lysine + Succinate + CO2 (R03376, EC 1.14.11.4). Catalysed by procollagen-lysine,2-oxoglutarate 5-dioxygenase 1: PLOD1 (124515025); procollagen-lysine,2-oxoglutarate 5-dioxygenase 2: PLOD2 (124526804); lysyl hydroxylase/galactosyltransferase/glucosyltransferase: PLOD3 (124519191).
  Procollagen 5-hydroxy-L-lysine <=> 5-(D-Galactosyloxy)-L-lysine-procollagen. UDP-alpha-D-galactose + Procollagen 5-hydroxy-L-lysine <=> UDP + 5-(D-Galactosyloxy)-L-lysine-procollagen (R03380, EC 2.4.1.50). Catalysed by collagen beta-1,O-galactosyltransferase: COLGALT2 (124510440), COLGALT1 (124523130); lysyl hydroxylase/galactosyltransferase/glucosyltransferase: PLOD3.
  L-Hydroxylysine <=> 5-Phosphooxy-L-lysine. GTP + L-Hydroxylysine <=> GDP + 5-Phosphooxy-L-lysine (R03378, EC 2.7.1.81). Catalysed by hydroxylysine kinase: HYKK (124527858).
  5-Phosphooxy-L-lysine <=> L-2-Aminoadipate 6-semialdehyde. 5-Phosphooxy-L-lysine + H2O <=> L-2-Aminoadipate 6-semialdehyde + Ammonia + Orthophosphate (R10270, EC 4.2.3.134). Catalysed by 5-phosphonooxy-L-lysine phospho-lyase: PHYKPL (124514876).
  1-(1-Alkenyl)-sn-glycero-3-phosphoethanolamine <=> sn-Glycero-3-phosphoethanolamine. 1-(1-Alkenyl)-sn-glycero-3-phosphoethanolamine + H2O <=> Aldehyde + sn-Glycero-3-phosphoethanolamine (R03415, EC 3.3.2.2). Catalysed by alkenylglycerophosphocholine hydrolase: TMEM86B (124527796).
  N6,N6,N6-Trimethyl-L-lysine <=> (3S)-3-Hydroxy-N6,N6,N6-trimethyl-L-lysine. N6,N6,N6-Trimethyl-L-lysine + 2-Oxoglutarate + Oxygen <=> (3S)-3-Hydroxy-N6,N6,N6-trimethyl-L-lysine + Succinate + CO2 (R03451, EC 1.14.11.8). Catalysed by trimethyllysine dioxygenase: TMLHE (124527627).
  1D-myo-Inositol 3,4,5,6-tetrakisphosphate <=> 1D-myo-Inositol 1,3,4,5,6-pentakisphosphate. ATP + 1D-myo-Inositol 3,4,5,6-tetrakisphosphate <=> ADP + 1D-myo-Inositol 1,3,4,5,6-pentakisphosphate (R03479, EC 2.7.1.134). Catalysed by inositol-1,3,4-trisphosphate 5/6-kinase / inositol-tetrakisphosphate 1-kinase: ITPK1.
  Vitamin K1 epoxide <=> Phylloquinol. Gla protein + Vitamin K1 epoxide + H2O <=> Gla protein precursor + Phylloquinol + CO2 + Oxygen (R05144, EC 4.1.1.90). Catalysed by vitamin K-dependent gamma-carboxylase: GGCX (124503019).
  2-Hydroxyglutarate <=> 2-Oxoglutarate. 2-Hydroxyglutarate + FAD <=> 2-Oxoglutarate + FADH2 (R03534, EC 1.1.99.2). Catalysed by 2-hydroxyglutarate dehydrogenase: L2HGDH (124512208).
  Carbamate <=> Carbamoyl phosphate. ATP + Carbamate <=> ADP + Carbamoyl phosphate (R01395, EC 6.3.5.5). Catalysed by carbamoyl-phosphate synthase / aspartate carbamoyltransferase / dihydroorotase: CAD.
  L-Selenocysteine <=> L-Alanine + Hydrogen selenide. L-Selenocysteine + Reduced acceptor <=> Hydrogen selenide + L-Alanine + Acceptor (R03599, EC 4.4.1.16). Catalysed by selenocysteine lyase: SCLY (124514628).
  Hydrogen selenide <=> Selenophosphoric acid. ATP + Hydrogen selenide + H2O <=> AMP + Selenophosphoric acid + Orthophosphate (R03595, EC 2.7.9.3). Catalysed by selenide, water dikinase: SEPHS2 (124517942).
  Selenophosphoric acid <=> L-Selenocysteinyl-tRNA(Sec). O-Phosphoseryl-tRNA(Sec) + Selenophosphoric acid + H2O <=> L-Selenocysteinyl-tRNA(Sec) + 2 Orthophosphate (R08224, EC 2.9.1.2). Catalysed by O-phospho-L-seryl-tRNASec:L-selenocysteinyl-tRNA synthase: SEPSECS (124520359).
  Linoleate <=> Phosphatidylcholine. Phosphatidylcholine + H2O <=> 1-Acyl-sn-glycero-3-phosphocholine + Linoleate (R07064, EC 3.1.1.4). Catalysed by secretory phospholipase A2: PLA2G12B, PLA2G2C, 124514600, PLA2G2F, 124514894, 124515784, 124517707, PLA2G3, PLA2G1B; phospholipase B1, membrane-associated: PLB1; cytosolic phospholipase A2: PLA2G4F, PLA2G4D, PLA2G4E, PLA2G4B, PLA2G4A; calcium-independent phospholipase A2: PLA2G6; HRAS-like suppressor 3: 124504751, 124506104.
  Glutaminyl-tRNA <=> L-Glutamine. ATP + L-Glutamine + tRNA(Gln) <=> AMP + Diphosphate + Glutaminyl-tRNA (R03652, EC 6.1.1.18). Catalysed by glutaminyl-tRNA synthetase: QARS1 (124524234).
  L-Dopachrome <=> 5,6-Dihydroxyindole-2-carboxylate (R03673, EC 5.3.3.12). Catalysed by dopachrome tautomerase: DCT (124515037).
  5,6-Dihydroxyindole-2-carboxylate <=> 5,6-Indolequinone-2-carboxylic acid. 2 5,6-Dihydroxyindole-2-carboxylate + Oxygen <=> 2 5,6-Indolequinone-2-carboxylic acid + 2 H2O (R08965, EC 1.14.18.-). Catalysed by tyrosinase-related protein 1: TYRP1 (124525511).
  5,6-Dihydroxyindole <=> Indole-5,6-quinone. 2 5,6-Dihydroxyindole + Oxygen <=> 2 Indole-5,6-quinone + 2 H2O (R04884, EC 1.14.18.1). Catalysed by tyrosinase: TYR.
  2-Dehydro-3-deoxy-L-fuconate <=> L-Fuconate. L-Fuconate <=> 2-Dehydro-3-deoxy-L-fuconate + H2O (R03688, EC 4.2.1.68). Catalysed by L-fuconate dehydratase: ENOSF1 (124517622).
  Aminoacetone <=> Methylglyoxal. Aminoacetone + H2O + Oxygen <=> Methylglyoxal + Ammonia + Hydrogen peroxide (R02529, EC 1.4.3.21, 1.4.3.4). Catalysed by monoamine oxidase: MAOB, MAOA; primary-amine oxidase: AOC2, AOC3, 124522237.
  Linoleoyl-CoA <=> gamma-Linolenoyl-CoA. Linoleoyl-CoA + 2 Ferrocytochrome b5 + Oxygen + 2 H+ <=> gamma-Linolenoyl-CoA + 2 Ferricytochrome b5 + 2 H2O (R03814, EC 1.14.19.3). Catalysed by acyl-CoA 6-desaturase (Delta-6 desaturase): FADS2 (124505588).
  Phylloquinone <=> Phylloquinol. Phylloquinone + NADH + H+ <=> Phylloquinol + NAD+ (R03816, EC 1.6.5.2). Catalysed by NAD(P)H dehydrogenase (quinone): NQO1.
  Tryparedoxin <=> Tryparedoxin disulfide. 2'-Deoxyribonucleoside diphosphate + Tryparedoxin disulfide + H2O <=> Ribonucleoside diphosphate + Tryparedoxin (R08363, EC 1.17.4.1). Catalysed by ribonucleoside-diphosphate reductase subunit M1: RRM1; ribonucleoside-diphosphate reductase subunit M2: RRM2, RRM2B.
  Protein lysine <=> Protein N6-methyl-L-lysine. Protein lysine + S-Adenosyl-L-methionine <=> Protein N6-methyl-L-lysine + S-Adenosyl-L-homocysteine (R03875, EC 2.1.1.354, 2.1.1.355, 2.1.1.356, 2.1.1.357, 2.1.1.359, 2.1.1.360, 2.1.1.361, 2.1.1.364, 2.1.1.367, 2.1.1.370, 2.1.1.371, 2.1.1.60). Catalysed by [histone H3]-lysine9 N-methyltransferase (ecotropic virus integration site 1 protein): MECOM (124526640); [histone H3]-lysine4 N-trimethyltransferase ASH1L: ASH1L (124521683); [histone H3]-lysine4 N-trimethyltransferase MLL1: KMT2A (124504766); [histone H3]-lysine4 N-trimethyltransferase MLL2: KMT2D (124501541); [histone H3]-lysine4 N-trimethyltransferase MLL3: KMT2C (124524239); [histone H3]-lysine4 N-trimethyltransferase MLL5: KMT2E (124524290); [histone H3]-lysine9 N-trimethyltransferase SUV39H: SUV39H2 (124502538), SUV39H1 (124509510); [histone H3]-lysine9 N-trimethyltransferase EHMT: EHMT1 (124522319), EHMT2 (124528601); [histone H3]-lysine4 N-trimethyltransferase SETD1: SETD1A (124517826), SETD1B (124518311); [histone H3]-lysine36 N-trimethyltransferase: SETD2 (124523532); [histone H3]-lysine36 N-dimethyltransferase NSD2: NSD2 (124522653); [histone H3]-lysine4 N-dimethyltransferase / [histone H3]-lysine27 N-dimethyltransferase: NSD3 (124520314); [histone H3]-lysine4/36 N-trimethyltransferase SMYD: SMYD1 (124504245), SMYD2 (124510121), SMYD3 (124510281); [histone H3]-lysine79 N-trimethyltransferase: DOT1L (124522929); [histone H4]-lysine20 N-methyltransferase SETD8: KMT5A (124518212); [histone H3]-lysine27 N-trimethyltransferase EZH2: EZH2 (124524657); [histone H3]-lysine4 N-methyltransferase: SETD7 (124520384); [histone H3]-lysine9 N-trimethyltransferase PRDM2: PRDM2 (124514711); [histone H3]-lysine36 N-dimethyltransferase SETMAR: 124524530; [histone H3]-lysine4 N-trimethyltransferase MLL4: KMT2B (124511218); [histone H3]-lysine36 N-dimethyltransferase NSD1: NSD1 (124520017); [histone H3]-lysine27 N-trimethyltransferase EZH1: EZH1 (124522075); [histone H3]-lysine9 N-trimethyltransferase SETDB2: SETDB2 (124512095); calmodulin-lysine N-methyltransferase: CAMKMT (124503260); [histone H4]-lysine20 N-methyltransferase PRDM6: PRDM6 (124522439); [histone H3]-lysine4 N-trimethyltransferase PRDM7/9: PRDM7 (124510786); [histone H3]-lysine9 N-methyltransferase: PRDM16 (124515395).
  Protein N6-methyl-L-lysine <=> Protein N6,N6-dimethyl-L-lysine. S-Adenosyl-L-methionine + Protein N6-methyl-L-lysine <=> S-Adenosyl-L-homocysteine + Protein N6,N6-dimethyl-L-lysine (R04866, EC 2.1.1.354, 2.1.1.355, 2.1.1.356, 2.1.1.357, 2.1.1.359, 2.1.1.360, 2.1.1.362, 2.1.1.370, 2.1.1.371, 2.1.1.60). Catalysed by [histone H3]-lysine4 N-trimethyltransferase ASH1L: ASH1L; [histone H3]-lysine4 N-trimethyltransferase MLL1: KMT2A; [histone H3]-lysine4 N-trimethyltransferase MLL2: KMT2D; [histone H3]-lysine4 N-trimethyltransferase MLL3: KMT2C; [histone H3]-lysine4 N-trimethyltransferase MLL5: KMT2E; [histone H3]-lysine9 N-trimethyltransferase SUV39H: SUV39H2, SUV39H1; [histone H3]-lysine9 N-trimethyltransferase EHMT: EHMT1, EHMT2; [histone H3]-lysine4 N-trimethyltransferase SETD1: SETD1A, SETD1B; [histone H3]-lysine36 N-trimethyltransferase: SETD2; [histone H3]-lysine36 N-dimethyltransferase NSD2: NSD2; [histone H3]-lysine4 N-dimethyltransferase / [histone H3]-lysine27 N-dimethyltransferase: NSD3; [histone H3]-lysine4/36 N-trimethyltransferase SMYD: SMYD1, SMYD2, SMYD3; [histone H3]-lysine79 N-trimethyltransferase: DOT1L; [histone H4]-N-methyl-L-lysine20 N-methyltransferase: KMT5B (124506313), KMT5C (124527747); [histone H3]-lysine27 N-trimethyltransferase EZH2: EZH2; [histone H3]-lysine9 N-trimethyltransferase PRDM2: PRDM2; [histone H3]-lysine36 N-dimethyltransferase SETMAR: 124524530; [histone H3]-lysine4 N-trimethyltransferase MLL4: KMT2B; [histone H3]-lysine36 N-dimethyltransferase NSD1: NSD1; [histone H3]-lysine27 N-trimethyltransferase EZH1: EZH1; [histone H3]-lysine9 N-trimethyltransferase SETDB2: SETDB2; calmodulin-lysine N-methyltransferase: CAMKMT; [histone H3]-lysine4 N-trimethyltransferase PRDM7/9: PRDM7.
  Protein N6,N6-dimethyl-L-lysine <=> Protein N6,N6,N6-trimethyl-L-lysine. S-Adenosyl-L-methionine + Protein N6,N6-dimethyl-L-lysine <=> S-Adenosyl-L-homocysteine + Protein N6,N6,N6-trimethyl-L-lysine (R04867, EC 2.1.1.354, 2.1.1.355, 2.1.1.356, 2.1.1.359, 2.1.1.360, 2.1.1.366, 2.1.1.60). Catalysed by [histone H3]-lysine4 N-trimethyltransferase ASH1L: ASH1L; [histone H3]-lysine4 N-trimethyltransferase MLL1: KMT2A; [histone H3]-lysine4 N-trimethyltransferase MLL2: KMT2D; [histone H3]-lysine4 N-trimethyltransferase MLL3: KMT2C; [histone H3]-lysine4 N-trimethyltransferase MLL5: KMT2E; [histone H3]-lysine9 N-trimethyltransferase SUV39H: SUV39H2, SUV39H1; [histone H3]-lysine9 N-trimethyltransferase EHMT: EHMT1, EHMT2; [histone H3]-N6,N6-dimethyl-lysine9 N-methyltransferase: SETDB1 (124514448); [histone H3]-lysine4 N-trimethyltransferase SETD1: SETD1A, SETD1B; [histone H3]-lysine36 N-trimethyltransferase: SETD2; [histone H3]-lysine36 N-dimethyltransferase NSD2: NSD2; [histone H3]-lysine4 N-dimethyltransferase / [histone H3]-lysine27 N-dimethyltransferase: NSD3; [histone H3]-lysine4/36 N-trimethyltransferase SMYD: SMYD1, SMYD2, SMYD3; [histone H3]-lysine79 N-trimethyltransferase: DOT1L; [histone H3]-lysine27 N-trimethyltransferase EZH2: EZH2; [histone H3]-lysine9 N-trimethyltransferase PRDM2: PRDM2; [histone H3]-lysine4 N-trimethyltransferase MLL4: KMT2B; [histone H3]-lysine36 N-dimethyltransferase NSD1: NSD1; [histone H3]-lysine27 N-trimethyltransferase EZH1: EZH1; [histone H3]-lysine9 N-trimethyltransferase SETDB2: SETDB2; calmodulin-lysine N-methyltransferase: CAMKMT; [histone H3]-lysine4 N-trimethyltransferase PRDM7/9: PRDM7.
  Glutaminyl-tRNA <=> L-Glutamyl-tRNA(Gln). Glutaminyl-tRNA + L-Glutamate + Orthophosphate + ADP <=> L-Glutamyl-tRNA(Gln) + L-Glutamine + ATP + H2O (R03905, EC 6.3.5.7). Catalysed by aspartyl-tRNA(Asn)/glutamyl-tRNA(Gln) amidotransferase subunit A: QRSL1 (124528754); aspartyl-tRNA(Asn)/glutamyl-tRNA(Gln) amidotransferase subunit B: GATB (124520743); aspartyl-tRNA(Asn)/glutamyl-tRNA(Gln) amidotransferase subunit C: GATC (124518228).
  Chondroitin <=> Dermatan (R04104, EC 5.1.3.19). Catalysed by chondroitin-glucuronate 5-epimerase: DSEL (124517095), DSE (124528747).
  3-Hydroxyisovaleryl-CoA <=> 3-Methylcrotonyl-CoA. 3-Hydroxyisovaleryl-CoA <=> 3-Methylcrotonyl-CoA + H2O (R04137, EC 4.2.1.17). Catalysed by enoyl-CoA hydratase: ECHS1; enoyl-CoA hydratase / 3-hydroxyacyl-CoA dehydrogenase / 3,2-trans-enoyl-CoA isomerase: EHHADH; enoyl-CoA hydratase / long-chain 3-hydroxyacyl-CoA dehydrogenase: HADHA.
  2-Acyl-1-alkyl-sn-glycero-3-phosphate <=> 1-Alkyl-2-acylglycerol. 2-Acyl-1-alkyl-sn-glycero-3-phosphate + H2O <=> 1-Alkyl-2-acylglycerol + Orthophosphate (R04162, EC 3.1.3.4). Catalysed by phospholipid phosphatase: PLPP3, PLPP1, PLPP2.
  Globoside <=> alpha-D-Galactosyl-(1->4)-beta-D-galactosyl-(1->4)-beta-D-glucosyl-(1<->1)-ceramide. alpha-D-Galactosyl-(1->4)-beta-D-galactosyl-(1->4)-beta-D-glucosyl-(1<->1)-ceramide + N-Acetyl-D-galactosamine <=> Globoside + H2O (R04184, EC 3.2.1.52). Catalysed by hexosaminidase: HEXA, HEXB.
  alpha-D-Galactosyl-(1->4)-beta-D-galactosyl-(1->4)-beta-D-glucosyl-(1<->1)-ceramide <=> Lactosylceramide. alpha-D-Galactosyl-(1->4)-beta-D-galactosyl-(1->4)-beta-D-glucosyl-(1<->1)-ceramide + H2O <=> D-Galactose + Lactosylceramide (R03618, EC 3.2.1.22). Catalysed by alpha-galactosidase: GLA.
  (2S,3S)-3-Hydroxy-2-methylbutanoyl-CoA <=> 2-Methylacetoacetyl-CoA. (2S,3S)-3-Hydroxy-2-methylbutanoyl-CoA + NAD+ <=> 2-Methylacetoacetyl-CoA + NADH + H+ (R04203, EC 1.1.1.178, 1.1.1.35). Catalysed by 3-hydroxyacyl-CoA dehydrogenase: HADH; enoyl-CoA hydratase / 3-hydroxyacyl-CoA dehydrogenase / 3,2-trans-enoyl-CoA isomerase: EHHADH; 3-hydroxyacyl-CoA dehydrogenase / 3-hydroxy-2-methylbutyryl-CoA dehydrogenase: HSD17B10 (124522283).
  (2S,3S)-3-Hydroxy-2-methylbutanoyl-CoA <=> 2-Methylbut-2-enoyl-CoA. (2S,3S)-3-Hydroxy-2-methylbutanoyl-CoA <=> 2-Methylbut-2-enoyl-CoA + H2O (R04204, EC 4.2.1.17). Catalysed by enoyl-CoA hydratase: ECHS1; enoyl-CoA hydratase / 3-hydroxyacyl-CoA dehydrogenase / 3,2-trans-enoyl-CoA isomerase: EHHADH; enoyl-CoA hydratase / long-chain 3-hydroxyacyl-CoA dehydrogenase: HADHA.
  2-Methylbut-2-enoyl-CoA <=> (S)-2-Methylbutanoyl-CoA. (S)-2-Methylbutanoyl-CoA + Acceptor <=> 2-Methylbut-2-enoyl-CoA + Reduced acceptor (R03172, EC 1.3.8.1, 1.3.8.5, 1.3.8.7). Catalysed by butyryl-CoA dehydrogenase: ACADS; acyl-CoA dehydrogenase: ACADM; short-chain 2-methylacyl-CoA dehydrogenase: ACADSB.
  2-Aminoethylphosphonate <=> CMP-2-aminoethylphosphonate. CTP + 2-Aminoethylphosphonate <=> Diphosphate + CMP-2-aminoethylphosphonate (R04247, EC 2.7.7.14). Catalysed by ethanolamine-phosphate cytidylyltransferase: PCYT2.
  CMP-2-aminoethylphosphonate <=> Diacylglyceryl-2-aminoethylphosphonate. CMP-2-aminoethylphosphonate + 1,2-Diacyl-sn-glycerol <=> CMP + Diacylglyceryl-2-aminoethylphosphonate (R04920, EC 2.7.8.1). Catalysed by ethanolaminephosphotransferase: SELENOI; choline/ethanolamine phosphotransferase: CEPT1.
  trans-3-Hydroxy-L-proline <=> 1-Pyrroline-2-carboxylate. trans-3-Hydroxy-L-proline <=> 1-Pyrroline-2-carboxylate + H2O (R04374, EC 4.2.1.77). Catalysed by trans-L-3-hydroxyproline dehydratase: L3HYPDH (124512147).
  1-(1-Alkenyl)-sn-glycero-3-phosphoethanolamine <=> O-1-Alk-1-enyl-2-acyl-sn-glycero-3-phosphoethanolamine. Acyl-CoA + 1-(1-Alkenyl)-sn-glycero-3-phosphoethanolamine <=> CoA + O-1-Alk-1-enyl-2-acyl-sn-glycero-3-phosphoethanolamine (R04413, EC 2.3.1.121). Catalysed by lysophospholipid acyltransferase: LPCAT4.
  O-1-Alk-1-enyl-2-acyl-sn-glycero-3-phosphoethanolamine <=> 1-Alkyl-2-acylglycerophosphoethanolamine. 1-Alkyl-2-acylglycerophosphoethanolamine + 2 Ferrocytochrome b5 + Oxygen + 2 H+ <=> O-1-Alk-1-enyl-2-acyl-sn-glycero-3-phosphoethanolamine + 2 Ferricytochrome b5 + 2 H2O (R04571, EC 1.14.19.77). Catalysed by plasmanylethanolamine desaturase: PEDS1 (124502885).
  O-1-Alk-1-enyl-2-acyl-sn-glycero-3-phosphoethanolamine <=> 1-Alkenyl-2-acylglycerol. O-1-Alk-1-enyl-2-acyl-sn-glycero-3-phosphoethanolamine + CMP <=> 1-Alkenyl-2-acylglycerol + CDP-ethanolamine (R07384, EC 2.7.8.1). Catalysed by ethanolaminephosphotransferase: SELENOI; choline/ethanolamine phosphotransferase: CEPT1.
  O-1-Alk-1-enyl-2-acyl-sn-glycero-3-phosphoethanolamine <=> 2-Acyl-1-(1-alkenyl)-sn-glycero-3-phosphate. O-1-Alk-1-enyl-2-acyl-sn-glycero-3-phosphoethanolamine + H2O <=> 2-Acyl-1-(1-alkenyl)-sn-glycero-3-phosphate + Ethanolamine (R07385, EC 3.1.4.4). Catalysed by phospholipase D1/2: PLD2, PLD1; phospholipase D3/4: PLD3, PLD4.
  Phosphatidylinositol-3,4,5-trisphosphate <=> 1-Phosphatidyl-D-myo-inositol 4,5-bisphosphate. Phosphatidylinositol-3,4,5-trisphosphate + H2O <=> 1-Phosphatidyl-D-myo-inositol 4,5-bisphosphate + Orthophosphate (R04513, EC 3.1.3.67). Catalysed by phosphatidylinositol-3,4,5-trisphosphate 3-phosphatase and dual-specificity protein phosphatase PTEN: PTEN.
  Phosphatidylinositol-3,4,5-trisphosphate <=> 1-Phosphatidyl-D-myo-inositol 4,5-bisphosphate. ATP + 1-Phosphatidyl-D-myo-inositol 4,5-bisphosphate <=> ADP + Phosphatidylinositol-3,4,5-trisphosphate (R04545, EC 2.7.1.153). Catalysed by phosphatidylinositol-4,5-bisphosphate 3-kinase catalytic subunit alpha/beta/delta: PIK3CD (124514827), PIK3CB (124525968), PIK3CA (124527077); phosphatidylinositol-4,5-bisphosphate 3-kinase catalytic subunit gamma: PIK3CG (124524498).
  D-Galactosyl-N-acetyl-D-galactosaminyl-(N-acetylneuraminyl)-D-galactosyl-D-glucosylceramide <=> N-Acetyl-D-galactosaminyl-(N-acetylneuraminyl)-D-galactosyl-D-glucosylceramide. D-Galactosyl-N-acetyl-D-galactosaminyl-(N-acetylneuraminyl)-D-galactosyl-D-glucosylceramide + H2O <=> N-Acetyl-D-galactosaminyl-(N-acetylneuraminyl)-D-galactosyl-D-glucosylceramide + D-Galactose (R04633, EC 3.2.1.23). Catalysed by beta-galactosidase: GLB1.
  N-Acetyl-D-galactosaminyl-(N-acetylneuraminyl)-D-galactosyl-D-glucosylceramide <=> GM3. N-Acetyl-D-galactosaminyl-(N-acetylneuraminyl)-D-galactosyl-D-glucosylceramide + H2O <=> GM3 + N-Acetyl-D-galactosamine (R04586, EC 3.2.1.52). Catalysed by hexosaminidase: HEXA, HEXB.
  GM3 <=> Lactosylceramide. Lactosylceramide + N-Acetylneuraminate <=> GM3 + H2O (R03491, EC 3.2.1.18). Catalysed by sialidase-1: NEU1; sialidase-2/3/4: NEU3, NEU4, NEU2.
  17alpha,21-Dihydroxy-5beta-pregnane-3,11,20-trione <=> Cortisone. 17alpha,21-Dihydroxy-5beta-pregnane-3,11,20-trione + NADP+ <=> Cortisone + NADPH + H+ (R02893, EC 1.3.1.3). Catalysed by 3-oxo-5-beta-steroid 4-dehydrogenase: AKR1D1.
  Dihydrocortisol <=> Cortisol. Dihydrocortisol + NADP+ <=> Cortisol + NADPH + H+ (R02841, EC 1.3.1.3). Catalysed by 3-oxo-5-beta-steroid 4-dehydrogenase: AKR1D1.
  21-Deoxycortisol <=> 11beta-Hydroxyprogesterone. 21-Deoxycortisol + [Oxidized NADPH---hemoprotein reductase] + H2O <=> 11beta-Hydroxyprogesterone + [Reduced NADPH---hemoprotein reductase] + Oxygen (R04852, EC 1.14.14.19). Catalysed by steroid 17alpha-monooxygenase / 17alpha-hydroxyprogesterone deacetylase: 124507106.
  5-Hydroxyindoleacetaldehyde <=> 5-Hydroxyindoleacetate. 5-Hydroxyindoleacetaldehyde + NAD+ + H2O <=> 5-Hydroxyindoleacetate + H+ + NADH (R04903, EC 1.2.1.3). Catalysed by aldehyde dehydrogenase (NAD+): ALDH16A1, ALDH2, ALDH3A2, ALDH1B1; aldehyde dehydrogenase family 9 member A1: ALDH9A1; aldehyde dehydrogenase family 7 member A1: ALDH7A1.
  5-Hydroxyindoleacetaldehyde <=> 5-Hydroxyindoleacetate. 5-Hydroxyindoleacetaldehyde + Oxygen + H2O <=> 5-Hydroxyindoleacetate + Hydrogen peroxide (R04904, EC 1.2.3.1). Catalysed by aldehyde oxidase: 124514163.
  5-Hydroxykynurenamine <=> 4,6-Dihydroxyquinoline. 5-Hydroxykynurenamine + H2O + Oxygen <=> 4,6-Dihydroxyquinoline + Ammonia + Hydrogen peroxide + H2O (R04908, EC 1.4.3.4). Catalysed by monoamine oxidase: MAOB, MAOA.
  5-Hydroxykynurenamine <=> 5-Hydroxykynurenine. 5-Hydroxykynurenamine + CO2 <=> 5-Hydroxykynurenine (R04909, EC 4.1.1.28). Catalysed by aromatic-L-amino-acid/L-tryptophan decarboxylase: DDC.
  Se-Methyl-L-selenocysteine <=> Methaneselenol. Se-Methyl-L-selenocysteine + H2O <=> Pyruvate + Ammonia + Methaneselenol (R09366, EC 4.4.1.1, 4.4.1.13). Catalysed by kynurenine---oxoglutarate transaminase / cysteine-S-conjugate beta-lyase / glutamine---phenylpyruvate transaminase: KYAT1, KYAT3; cystathionine gamma-lyase: CTH.
  L-Selenocystathionine <=> Selenohomocysteine. L-Selenocystathionine + H2O <=> Selenohomocysteine + Ammonia + Pyruvate (R04941, EC 4.4.1.13). Catalysed by kynurenine---oxoglutarate transaminase / cysteine-S-conjugate beta-lyase / glutamine---phenylpyruvate transaminase: KYAT1, KYAT3.
  Selenohomocysteine <=> L-Selenomethionine. Selenohomocysteine + 5-Methyltetrahydropteroyltri-L-glutamate <=> L-Selenomethionine + Tetrahydropteroyltri-L-glutamate (R09365, EC 2.1.1.13). Catalysed by 5-methyltetrahydrofolate--homocysteine methyltransferase: MTR.
  L-Selenomethionine <=> Methaneselenol. L-Selenomethionine + H2O <=> Methaneselenol + Ammonia + 2-Oxobutanoate (R04770, EC 4.4.1.1). Catalysed by cystathionine gamma-lyase: CTH.
  D-Urobilinogen <=> Bilirubin beta-diglucuronide. Bilirubin beta-diglucuronide + 2 H2O + 3 Reduced acceptor <=> D-Urobilinogen + 2 D-Glucuronate + 3 Acceptor (R04979, EC 3.2.1.31). Catalysed by beta-glucuronidase: GUSB.
  GA1 <=> GA2. GA1 + H2O <=> GA2 + D-Galactose (R05112, EC 3.2.1.23). Catalysed by beta-galactosidase: GLB1.
  GA2 <=> Lactosylceramide. GA2 + H2O <=> Lactosylceramide + N-Acetyl-D-galactosamine (R03492, EC 3.2.1.52). Catalysed by hexosaminidase: HEXA, HEXB.
  trans-3-Chloroacrylic acid <=> trans-3-Chloroallyl aldehyde. trans-3-Chloroallyl aldehyde + H2O <=> trans-3-Chloroacrylic acid + 2 H+ (R05237, EC 1.2.1.3). Catalysed by aldehyde dehydrogenase (NAD+): ALDH16A1, ALDH2, ALDH3A2, ALDH1B1.
  trans-3-Chloroallyl aldehyde <=> trans-3-Chloro-2-propene-1-ol. trans-3-Chloro-2-propene-1-ol + NAD+ <=> trans-3-Chloroallyl aldehyde + NADH + H+ (R05233, EC 1.1.1.1). Catalysed by S-(hydroxymethyl)glutathione dehydrogenase / alcohol dehydrogenase: 124520876.
  cis-3-Chloroacrylic acid <=> cis-3-Chloroallyl aldehyde. cis-3-Chloroallyl aldehyde + H2O <=> cis-3-Chloroacrylic acid + 2 H+ (R05238, EC 1.2.1.3). Catalysed by aldehyde dehydrogenase (NAD+): ALDH16A1, ALDH2, ALDH3A2, ALDH1B1.
  cis-3-Chloroallyl aldehyde <=> cis-3-Chloro-2-propene-1-ol. cis-3-Chloro-2-propene-1-ol + NAD+ <=> cis-3-Chloroallyl aldehyde + NADH + H+ (R05234, EC 1.1.1.1). Catalysed by S-(hydroxymethyl)glutathione dehydrogenase / alcohol dehydrogenase: 124520876.
  Chloroacetic acid <=> Chloroacetaldehyde. Chloroacetaldehyde + NAD+ + H2O <=> Chloroacetic acid + NADH + H+ (R05286, EC 1.2.1.3). Catalysed by aldehyde dehydrogenase (NAD+): ALDH16A1, ALDH2, ALDH3A2, ALDH1B1.
  cis-2-Chloro-4-carboxymethylenebut-2-en-1,4-olide <=> 2-Chloromaleylacetate. cis-2-Chloro-4-carboxymethylenebut-2-en-1,4-olide + H2O <=> 2-Chloromaleylacetate (R05511, EC 3.1.1.45). Catalysed by carboxymethylenebutenolidase: CMBL.
  Reduced riboflavin <=> Riboflavin. Reduced riboflavin + NADP+ <=> Riboflavin + NADPH + H+ (R05707, EC 1.5.1.30). Catalysed by biliverdin reductase / flavin reductase: BLVRB.
  1-Phosphatidyl-1D-myo-inositol 3,5-bisphosphate <=> 1-Phosphatidyl-1D-myo-inositol 3-phosphate. ATP + 1-Phosphatidyl-1D-myo-inositol 3-phosphate <=> ADP + 1-Phosphatidyl-1D-myo-inositol 3,5-bisphosphate (R05802, EC 2.7.1.150). Catalysed by 1-phosphatidylinositol-3-phosphate 5-kinase: PIKFYVE (124514679).
  Sialyl-Tn antigen <=> Tn antigen. CMP-N-acetylneuraminate + Tn antigen <=> CMP + Sialyl-Tn antigen (R05911, EC 2.4.3.3). Catalysed by alpha-N-acetylgalactosaminide alpha-2,6-sialyltransferase (sialyltransferase 7A): ST6GALNAC1.
  GT1aalpha <=> GD1a. CMP-N-acetylneuraminate + GD1a <=> CMP + GT1aalpha (R05945). Catalysed by N-acetylgalactosaminide alpha-2,6-sialyltransferase (sialyltransferase 7F): ST6GALNAC6 (124504595).
  GQ1balpha <=> GT1b. CMP-N-acetylneuraminate + GT1b <=> CMP + GQ1balpha (R05951). Catalysed by N-acetylgalactosaminide alpha-2,6-sialyltransferase (sialyltransferase 7F): ST6GALNAC6.
  GD1a <=> GM1b. CMP-N-acetylneuraminate + GM1b <=> CMP + GD1a (R05959, EC 2.4.3.7). Catalysed by N-acetylgalactosaminide alpha-2,6-sialyltransferase (sialyltransferase 7C): ST6GALNAC3; N-acetylgalactosaminide alpha-2,6-sialyltransferase (sialyltransferase 7D): ST6GALNAC4; N-acetylgalactosaminide alpha-2,6-sialyltransferase (sialyltransferase 7E): ST6GALNAC5 (124516157); N-acetylgalactosaminide alpha-2,6-sialyltransferase (sialyltransferase 7F): ST6GALNAC6.
  Forssman antigen <=> Globoside. UDP-N-acetyl-D-galactosamine + Globoside <=> UDP + Forssman antigen (R05965, EC 2.4.1.88). Catalysed by globoside alpha-N-acetylgalactosaminyltransferase: GBGT1.
  Forssman antigen <=> Globoside. H2O + Forssman antigen <=> N-Acetyl-D-galactosamine + Globoside (R05966, EC 3.2.1.49). Catalysed by alpha-N-acetylgalactosaminidase: NAGA (124502033).
  Globo-H <=> Galactosylgloboside. GDP-L-fucose + Galactosylgloboside <=> GDP + Globo-H (R05968, EC 2.4.1.69). Catalysed by galactoside 2-L-fucosyltransferase 1/2: FUT2, FUT1.
  Sialyl-3-paragloboside <=> IV3NeuAc,III3Fuc-nLc4Cer. GDP-L-fucose + Sialyl-3-paragloboside <=> GDP + IV3NeuAc,III3Fuc-nLc4Cer (R06075, EC 2.4.1.65, 2.4.1.-). Catalysed by galactoside alpha-1,3-fucosyltransferase 4: FUT4; galactoside alpha-1,3-fucosyltransferase 5: 124523120; galactoside alpha-1,3-fucosyltransferase 7: FUT7 (124522374).
  Type IA glycolipid <=> IV2Fuc-Lc4Cer. UDP-N-acetyl-D-galactosamine + IV2Fuc-Lc4Cer <=> UDP + Type IA glycolipid (R06167, EC 2.4.1.40). Catalysed by histo-blood group ABO system transferase: 124511764, 124522338, 124522340, 124522341, 124522343, 124522405, 124522446, 124525617, 124525620.
  L-Allothreonine <=> Glycine. L-Allothreonine <=> Glycine + Acetaldehyde (R06171, EC 4.1.2.48). Catalysed by threonine aldolase: 124513355.
  Type II A antigen <=> IV2Fuc-nLc4Cer. UDP-N-acetyl-D-galactosamine + IV2Fuc-nLc4Cer <=> UDP + Type II A antigen (R06187, EC 2.4.1.40). Catalysed by histo-blood group ABO system transferase: 124511764, 124522338, 124522340, 124522341, 124522343, 124522405, 124522446, 124525617, 124525620.
  Gal-TypeIIA glycolipid <=> Type IIIH glycolipid. GDP-L-fucose + Gal-TypeIIA glycolipid <=> GDP + Type IIIH glycolipid (R06031, EC 2.4.1.69). Catalysed by galactoside 2-L-fucosyltransferase 1/2: FUT2, FUT1.
  Type IIIH glycolipid <=> Type IIIA glycolipid. UDP-N-acetyl-D-galactosamine + Type IIIH glycolipid <=> UDP + Type IIIA glycolipid (R06197, EC 2.4.1.40). Catalysed by histo-blood group ABO system transferase: 124511764, 124522338, 124522340, 124522341, 124522343, 124522405, 124522446, 124525617, 124525620.
  20-HETE <=> Arachidonate. Arachidonate + [Reduced NADPH---hemoprotein reductase] + Oxygen <=> 20-HETE + [Oxidized NADPH---hemoprotein reductase] + H2O (R07041, EC 1.14.14.80). Catalysed by long-chain fatty acid omega-monooxygenase: 124520813; long-chain fatty acid omega-monooxygenase: 124515379, 124515967, 124515969.
  11H-14,15-EETA <=> 15(S)-HPETE. 15(S)-HPETE <=> 11H-14,15-EETA (R07043, EC 1.14.14.1). Catalysed by cytochrome P450 family 2 subfamily C: 124506212, 124507012; cytochrome P450 family 2 subfamily J: 124516300.
  15(S)-HPETE <=> Arachidonate. Arachidonate + Oxygen <=> 15(S)-HPETE (R01593, EC 1.13.11.33). Catalysed by arachidonate 15-lipoxygenase (second type) / 8-lipoxygenase (S-type): ALOX15B.
  15(S)-HPETE <=> (15S)-15-Hydroxy-5,8,11-cis-13-trans-eicosatetraenoate. 2 Glutathione + 15(S)-HPETE <=> Glutathione disulfide + (15S)-15-Hydroxy-5,8,11-cis-13-trans-eicosatetraenoate + H2O (R07035, EC 1.11.1.12). Catalysed by phospholipid-hydroperoxide glutathione peroxidase: GPX4.
  15(S)-HPETE <=> 15H-11,12-EETA (R07042, EC 1.14.14.1). Catalysed by cytochrome P450 family 2 subfamily C: 124506212, 124507012; cytochrome P450 family 2 subfamily J: 124516300.
